One subsystem of AGORA2 Escherichia coli KTE45, a genome-scale metabolic model of Escherichia coli KTE45, version 2.01: 12 reactions and 17 genes.

- L-alanine <-> D-alanine in the cytosol. Alanine Racemase (EC 5.1.1.1), encoded by 1169362.3.226.peg or 1169362.3.1867.peg.
- 2 D-alanine + ATP -> ADP + D-Alanyl-D-alanine + H+ + phosphate in the cytosol. D-alanine--D-alanine ligase (EC 6.3.2.4), no gene assigned.
- D-alanine + FAD + H2O -> FADH2 + Ammonium + Pyruvate in the cytosol. D-Amino acid dehydrogenase (EC 1.4.99.1), encoded by WP_001266908.1 or WGK_RS13775.
- N-acetyl-L-aspartate(2-) + H2O -> Acetate + L-aspartate in the cytosol. N-Acetyl-L-Aspartate Amidohydrolase (EC 3.5.1.15), encoded by WGK_RS11455.
- L-aspartate + ATP + L-citrulline -> AMP + N(omega)-(L-Arginino)succinate + H+ + Diphosphate in the cytosol. Argininosuccinate Synthase (EC 6.3.4.5), encoded by 1169362.3.3901_23.peg.
- N(omega)-(L-Arginino)succinate <-> L-arginine + Fumarate in the cytosol. Argininosuccinate Lyase (EC 4.3.2.1), encoded by 1169362.3.1765_25.peg or 1169362.3.4730_26.peg.
- L-aspartate + ATP + L-glutamine + H2O -> AMP + L-asparagine + L-glutamate + H+ + Diphosphate in the cytosol. Asparagine Synthase (Glutamine-Hydrolysing) (EC 6.3.5.4), encoded by 1169362.3.1210_11.peg.
- L-aspartate + ATP + Ammonium <-> ADP + L-asparagine + H+ + phosphate in the cytosol. L Aspartate ammonia ligase ADP forming, encoded by WGK_RS04985.
- L-asparagine + H2O -> L-aspartate + Ammonium in the cytosol. L-Asparagine Amidohydrolase / Cyanoamino Acid Metabolism / Nitrogen Metabolism Ec:3.5.1.1 Ec:3.5.1.38, encoded by 1169362.3.2364_16.peg or 1169362.3.3651_15.peg.
- L-aspartate + ATP + Ammonium -> AMP + L-asparagine + H+ + Diphosphate in the cytosol. asparagine synthetase (EC 6.3.1.1), encoded by 1169362.3.4499.peg.
- L-aspartate -> Fumarate + Ammonium in the cytosol. L-aspartase (EC 4.3.1.1), encoded by WGK_RS21120 or WP_000069437.1.
- 2-Oxoglutarate + L-aspartate <-> L-glutamate + Oxaloacetate in the cytosol. Aspartate Transaminase (EC 2.6.1.1), encoded by 1169362.3.1514.peg or 1169362.3.3353.peg.

Genes: 1169362.3.226.peg, 1169362.3.1867.peg, 1169362.3.1765_25.peg, 1169362.3.4730_26.peg, 1169362.3.3901_23.peg, 1169362.3.1210_11.peg, 1169362.3.4499.peg, WGK_RS04985, WGK_RS21120, WP_000069437.1, 1169362.3.1514.peg, 1169362.3.3353.peg, WP_001266908.1, WGK_RS13775, WGK_RS11455, 1169362.3.2364_16.peg, 1169362.3.3651_15.peg

Subsystem: Alanine and aspartate metabolism